Unassigned in Salmonella enterica subsp enterica serovar Typhimurium str STm12
Subsystem of AGORA2 Salmonella enterica subsp enterica serovar Typhimurium str STm12, a genome-scale metabolic model of Salmonella enterica subsp enterica serovar Typhimurium str STm12, version 2.01. It holds 6 reactions and 15 genes.

- H+ + Oxaloacetate -> CO2 + Pyruvate in the cytosol. Oxaloacetate Decarboxylase (EC 1.1.1.38, 1.1.1.40, 4.1.1.-, 4.1.1.3), encoded by (B580_RS46460 or B580_RS41515) or (B580_RS36405 or B580_RS46260).
- ATP + H+ + Propionate -> Propinol adenylate + Diphosphate in the cytosol. Propanoate:CoA ligase (AMP-forming) irreversible, encoded by B580_RS38215 or WP_000083882.1.
- Propinol adenylate + CoA <-> AMP + H+ + Propanoyl-CoA in the cytosol. Propinol Adenylate:Coa Ligase (AMP-Forming) Ec:6.2.1.17 Ec:6.2.1.1, encoded by B580_RS38215 or WP_000083882.1.
- ATP + D-glycerate -> 3-Phospho-D-glycerate + ADP + H+ in the cytosol. ATP:(R)-Glycerate 3-Phosphotransferase Ec:2.7.1.31, encoded by (WP_000706479.1 or B580_RS43680 or WP_001520562.1 or B580_RS33085 or B580_RS42640 or WP_000706331.1) or (B580_RS52325 or B580_RS39495).
- Isocitrate + NADP+ <-> oxalatosuccinate(3-) + H+ + NADPH in the cytosol. Isocitrate:NADP+ Oxidoreductase (Decarboxylating) Ec:1.1.1.42, encoded by B580_RS51305.
- oxalatosuccinate(3-) + H+ -> 2-Oxoglutarate + CO2 in the cytosol. Oxalosuccinate:NADP+ Oxidoreductase (Decarboxylating) Ec:1.1.1.42, encoded by B580_RS51305.

Genes: B580_RS46460, B580_RS41515, B580_RS36405, B580_RS46260, B580_RS51305, B580_RS38215, WP_000083882.1, WP_000706479.1, B580_RS43680, WP_001520562.1, B580_RS33085, B580_RS42640, WP_000706331.1, B580_RS52325, B580_RS39495